A KEGG organism pathway
Organism: Dickeya fangzhongdai ND14b (Prokaryotes > Bacteria > Enterobacteria > Dickeya)
Genes are placed on KEGG's reference pathway by orthology. The organism may not use every step.

[Reactions]
  Propenoyl-CoA <=> 3-Hydroxypropionyl-CoA. 3-Hydroxypropionyl-CoA <=> Propenoyl-CoA + H2O (R03045, EC 4.2.1.17). Catalysed by 3-hydroxyacyl-CoA dehydrogenase / enoyl-CoA hydratase / 3-hydroxybutyryl-CoA epimerase: fadJ (LH89_19510); 3-hydroxyacyl-CoA dehydrogenase / enoyl-CoA hydratase / 3-hydroxybutyryl-CoA epimerase / enoyl-CoA isomerase: fadB (LH89_11200).
  3-Oxopropanoate => Acetyl-CoA. 3-Oxopropanoate + CoA + NAD+ <=> Acetyl-CoA + CO2 + NADH + H+ (R00705, EC 1.2.1.18, 1.2.1.27). Catalysed by malonate-semialdehyde dehydrogenase (acetylating) / methylmalonate-semialdehyde dehydrogenase: LH89_08505.
  3-Oxopropanoate => Acetyl-CoA. 3-Oxopropanoate + CoA + NADP+ <=> Acetyl-CoA + CO2 + NADPH + H+ (R00706, EC 1.2.1.18). Catalysed by malonate-semialdehyde dehydrogenase (acetylating) / methylmalonate-semialdehyde dehydrogenase: LH89_08505.
  beta-Alanine <=> 3-Oxopropanoate. beta-Alanine + 2-Oxoglutarate <=> 3-Oxopropanoate + L-Glutamate (R00908, EC 2.6.1.19). Catalysed by 4-aminobutyrate aminotransferase: LH89_00325.
  beta-Alanine => Pantothenate. ATP + (R)-Pantoate + beta-Alanine <=> AMP + Diphosphate + Pantothenate (R02473, EC 6.3.2.1). Catalysed by pantoate--beta-alanine ligase: panC (LH89_18115).
  L-Aspartate => beta-Alanine. L-Aspartate <=> beta-Alanine + CO2 (R00489, EC 4.1.1.11). Catalysed by aspartate 1-decarboxylase: LH89_18110.
  4-Aminobutyraldehyde => 4-Aminobutanoate. 4-Aminobutyraldehyde + NAD+ + H2O <=> 4-Aminobutanoate + NADH + H+ (R02549, EC 1.2.1.19). Catalysed by aminobutyraldehyde dehydrogenase: LH89_04500.

[Compounds on the reference map, across all species]
Acetyl-CoA; L-Aspartate; Malonyl-CoA; beta-Alanine; Propanoyl-CoA; Uracil; L-Histidine; 3-Oxopropanoate; Spermidine; 4-Aminobutanoate; Malonate; Carnosine; 5,6-Dihydrouracil; 4-Aminobutyraldehyde; Spermine; Propynoate; Pantothenate; Propenoyl-CoA; 1,3-Diaminopropane; 3-Hydroxypropanoate; N-Acetyl-beta-alanine; beta-Alanyl-N(pi)-methyl-L-histidine; beta-Alanyl-CoA; 3-Ureidopropionate; D-4'-Phosphopantothenate; Quinolinate; beta-Alanyl-L-arginine; beta-Alanyl-L-lysine; 3-Aminopropanal; 3-Hydroxypropionyl-CoA; beta-Nitropropanoate; 3-Aminopropiononitrile

This pathway is beta-Alanine metabolism - Dickeya fangzhongdai ND14b.
KEGG pathway ced00410
Class: Metabolism > Metabolism of other amino acids

[Related pathways]
  Fatty acid biosynthesis; Pyrimidine metabolism; Alanine, aspartate and glutamate metabolism; Arginine and proline metabolism; Cyanoamino acid metabolism; Propanoate metabolism; Pantothenate and CoA biosynthesis
